gallate degradation III (anaerobic) in an organism or community that the file does not name
Subsystem of C_scindens_ATCC35704 (cumbof/muODE), a genome-scale metabolic model of an organism or community that the file does not name. It holds 4 reactions and 3 genes.

- Phosphate + Acetyl-CoA ⇌ CoA + Acetylphosphate in the cytosol. acetyl-CoA:phosphate acetyltransferase (EC 2.3.1.8), encoded by CP036170_1_2849.
- ATP + Acetate ⇌ ADP + Acetylphosphate in the cytosol. ATP:acetate phosphotransferase (EC 2.7.2.1), encoded by CP036170_1_2850.
- ATP + Propionate ⇌ ADP + Propionyl phosphate in the cytosol. ATP:propanoate phosphotransferase (EC 2.7.2.15, 2.7.2.1), encoded by CP036170_1_2850.
- 2 NADH + 2 Oxidizedferredoxin + Crotonyl-CoA → 2 NAD + Butyryl-CoA + 2 Reducedferredoxin in the cytosol. Butyryl-CoA dehydrogenase (Etf complex) (EC 1.3.1.109), encoded by CP036170_1_1476.